Cardiolipin Biosynthesis CL(14:0/18:1(9Z)/18:1(11Z)/18:3(9Z,12Z,15Z)) (SMP0096770, PW097793)

Organism: Drosophila melanogaster
Category: Metabolic

Description:
Cardiolipin (CL) is an important component of the inner mitochondrial membrane where it constitutes about 20% of the total lipid composition. It is essential for the optimal function of numerous enzymes that are involved in mitochondrial energy metabolism (Wikipedia). Cardiolipin biosynthesis occurs mainly in the mitochondria, but there also exists an alternative synthesis route for CDP-diacylglycerol that takes place in the endoplasmic reticulum. This second route may supplement this pathway. All membrane-localized enzymes are coloured dark green in the image. First, dihydroxyacetone phosphate (or glycerone phosphate) from glycolysis is used by the cytosolic enzyme glycerol-3-phosphate dehydrogenase [NAD(+)] to synthesize sn-glycerol 3-phosphate. Second, the mitochondrial outer membrane enzyme glycerol-3-phosphate acyltransferase esterifies an acyl-group to the sn-1 position of sn-glycerol 3-phosphate to form 1-acyl-sn-glycerol 3-phosphate (lysophosphatidic acid or LPA). Third, the enzyme 1-acyl-sn-glycerol-3-phosphate acyltransferase converts LPA into phosphatidic acid (PA or 1,2-diacyl-sn-glycerol 3-phosphate) by esterifying an acyl-group to the sn-2 position of the glycerol backbone. PA is then transferred to the inner mitochondrial membrane to continue cardiolipin synthesis. Fourth, magnesium-dependent phosphatidate cytidylyltransferase catalyzes the conversion of PA into CDP-diacylglycerol. Fifth, CDP-diacylglycerol--glycerol-3-phosphate 3-phosphatidyltransferase synthesizes phosphatidylglycerophosphate (PGP). Sixth, phosphatidylglycerophosphatase and protein-tyrosine phosphatase dephosphorylates PGP to form phosphatidylglycerol (PG). Last, cardiolipin synthase catalyzes the synthesis of cardiolipin by transferring a phosphatidyl group from a second CDP-diacylglycerol to PG. It requires a divalent metal cation cofactor.

Reactions:
1. NADH + Dihydroxyacetone phosphate + Hydrogen Ion => NAD + Glycerol 3-phosphate; enzyme: Glycerol-3-phosphate dehydrogenase [NAD(+)], cytoplasmic (Gpdh)
2. Tetradecanoyl-CoA + Glycerol 3-phosphate => Coenzyme A + LPA(14:0/0:0); enzyme: BcDNA.GH07066 (mino)
3. Oleoyl-CoA + LPA(14:0/0:0) => Coenzyme A + PA(14:0/18:1(9Z)); enzyme: 1-acyl-sn-glycerol-3-phosphate acyltransferase (Agpat1)
4. Transport: PA(14:0/18:1(9Z)) [Mitochondrial Outer Membrane] => PA(14:0/18:1(9Z)) [Mitochondrial Inner Membrane]
5. Cytidine triphosphate + PA(14:0/18:1(9Z)) => CDP-DG(14:0/18:1(9Z)) + Pyrophosphate; enzyme: Phosphatidate cytidylyltransferase (CdsA-RA); EC 2.7.7.41
6. CDP-DG(14:0/18:1(9Z)) + Glycerol 3-phosphate => Cytidine monophosphate + PGP(14:0/18:1(9Z)); enzyme: CDP-diacylglycerol--glycerol-3-phosphate 3-phosphatidyltransferase (PL D); EC 2.7.8.5
7. Water + PGP(14:0/18:1(9Z)) => PG(14:0/18:1(9Z)) + Phosphate; enzyme: Phosphatidylglycerophosphatase and protein-tyrosine phosphatase 1 (PTPMT1)
8. PG(14:0/18:1(9Z)) + CDP-DG(18:1(11Z)/18:3(9Z,12Z,15Z)) => Cytidine monophosphate + CL(14:0/18:1(9Z)/18:1(11Z)/18:3(9Z,12Z,15Z)); enzyme: Probable cardiolipin synthase (CMP-forming) (CLS)

Linked pathways:
Glycolysis via Dihydroxyacetone phosphate

Proteins:
Phosphatidate cytidylyltransferase (CdsA-RA, B6IDT4); BcDNA.GH07066 (mino, Q9Y137); 1-acyl-sn-glycerol-3-phosphate acyltransferase (Agpat1, Q9VYJ4); Glycerol-3-phosphate dehydrogenase [NAD(+)], cytoplasmic (Gpdh, Q9VML0); CDP-diacylglycerol--glycerol-3-phosphate 3-phosphatidyltransferase (PL D, Q9VE36); Phosphatidylglycerophosphatase and protein-tyrosine phosphatase 1 (PTPMT1, Q9VCI6); Probable cardiolipin synthase (CMP-forming) (CLS, Q9VBN4)

Metabolites:
CDP-DG(14:0/18:1(9Z)); CDP-DG(18:1(11Z)/18:3(9Z,12Z,15Z)); CL(14:0/18:1(9Z)/18:1(11Z)/18:3(9Z,12Z,15Z)); Coenzyme A; Cytidine monophosphate; Cytidine triphosphate; Dihydroxyacetone phosphate; Glycerol 3-phosphate; Hydrogen Ion; LPA(14:0/0:0); NAD; NADH; Oleoyl-CoA; PA(14:0/18:1(9Z)); PG(14:0/18:1(9Z)); PGP(14:0/18:1(9Z)); Phosphate; Pyrophosphate; Tetradecanoyl-CoA; Water